A KEGG organism pathway
Organism: Trichlorobacter lovleyi (Prokaryotes > Bacteria > Thermodesulfobacteriota > Trichlorobacter) (part 4 of 6)
The steps and any description are KEGG's general ones. This genome's genes are matched to them by orthology.

## Reaction sequence 55
3) From the substrate of step 1: AMP <=> Adenosine. AMP + H2O <=> Adenosine + Orthophosphate (R00183, EC 3.1.3.5). Catalysed by 5'/3'-nucleotidase: Glov_1087; 5'-nucleotidase / UDP-sugar diphosphatase: Glov_2375.
4) Adenosine <=> Inosine. Adenosine + H2O <=> Inosine + Ammonia (R01560, EC 3.5.4.4). Catalysed by purine-nucleoside/S-methyl-5'-thioadenosine phosphorylase / adenosine deaminase: Glov_0338.
5) Inosine <=> Hypoxanthine. Inosine + Orthophosphate <=> Hypoxanthine + alpha-D-Ribose 1-phosphate (R01863, EC 2.4.2.1). Catalysed by purine-nucleoside/S-methyl-5'-thioadenosine phosphorylase / adenosine deaminase: Glov_0338; purine/pyrimidine-nucleoside phosphorylase: Glov_1951.
6) Hypoxanthine <=> Xanthine. Hypoxanthine + NAD+ + H2O <=> Xanthine + NADH + H+ (R01768, EC 1.17.1.4). Catalysed by xanthine dehydrogenase FAD-binding subunit: Glov_2413.
7) Xanthine <=> Urate. Xanthine + NAD+ + H2O <=> Urate + NADH + H+ (R02103, EC 1.17.1.4). Catalysed by xanthine dehydrogenase FAD-binding subunit: Glov_2413.

## Reaction sequence 56
1) L-Valine <=> 3-Methyl-2-oxobutanoic acid. Reaction R01214 (Glov_2638), as in step 5 of reaction sequence 3.
2) 3-Methyl-2-oxobutanoic acid <=> 2-Dehydropantoate. 5,10-Methylenetetrahydrofolate + 3-Methyl-2-oxobutanoic acid + H2O <=> Tetrahydrofolate + 2-Dehydropantoate (R01226, EC 2.1.2.11). Catalysed by 3-methyl-2-oxobutanoate hydroxymethyltransferase: Glov_0957.
3) 2-Dehydropantoate <=> (R)-Pantoate. (R)-Pantoate + NADP+ <=> 2-Dehydropantoate + NADPH + H+ (R02472, EC 1.1.1.169). Catalysed by 2-dehydropantoate 2-reductase: Glov_1724.
4) New starting compound: L-Aspartate <=> beta-Alanine. L-Aspartate <=> beta-Alanine + CO2 (R00489, EC 4.1.1.15). Catalysed by glutamate decarboxylase: Glov_0959.
5) (R)-Pantoate + beta-Alanine <=> Pantothenate. ATP + (R)-Pantoate + beta-Alanine <=> AMP + Diphosphate + Pantothenate (R02473, EC 6.3.2.1). Catalysed by pantoate--beta-alanine ligase: Glov_0958.

## Reaction sequence 57 (genes listed for only part of it)
1) GTP <=> (8S)-3',8-Cyclo-7,8-dihydroguanosine 5'-triphosphate. GTP + S-Adenosyl-L-methionine + Reduced acceptor <=> (8S)-3',8-Cyclo-7,8-dihydroguanosine 5'-triphosphate + 5'-Deoxyadenosine + L-Methionine + Acceptor (R09394, EC 4.1.99.22). Catalysed by GTP 3',8-cyclase: Glov_0892, Glov_1159.
2) (8S)-3',8-Cyclo-7,8-dihydroguanosine 5'-triphosphate <=> Precursor Z. (8S)-3',8-Cyclo-7,8-dihydroguanosine 5'-triphosphate + H2O <=> Precursor Z + Diphosphate (R11372, EC 4.6.1.17). Catalysed by cyclic pyranopterin monophosphate synthase: Glov_0928.
3) Precursor Z <=> Molybdopterin. Precursor Z + 2 Thiocarboxy-[sulfur-carrier protein] <=> Molybdopterin + 2 Sulfur-carrier protein (R09395, EC 2.8.1.12). Catalysed by molybdopterin synthase catalytic subunit: Glov_0908.
4) Molybdopterin <=> Adenylated molybdopterin. Reaction R09726. No gene is listed for this step.
5) Adenylated molybdopterin <=> Molybdoenzyme molybdenum cofactor. Adenylated molybdopterin + Molybdate <=> Molybdoenzyme molybdenum cofactor + AMP + H2O (R09735, EC 2.10.1.1). Catalysed by molybdopterin molybdotransferase: Glov_0210, Glov_0893, Glov_3585.

## Reaction sequence 58 (genes listed for only part of it)
1) D-Glucose 1-phosphate <=> CDP-glucose. CTP + D-Glucose 1-phosphate <=> Diphosphate + CDP-glucose (R00956, EC 2.7.7.33). Catalysed by glucose-1-phosphate cytidylyltransferase: Glov_0782.
2) CDP-glucose <=> CDP-4-dehydro-6-deoxy-D-glucose. CDP-glucose <=> CDP-4-dehydro-6-deoxy-D-glucose + H2O (R02426, EC 4.2.1.45). Catalysed by CDP-glucose 4,6-dehydratase: Glov_0783.
3) CDP-4-dehydro-6-deoxy-D-glucose <=> CDP-4-dehydro-3,6-dideoxy-D-glucose. CDP-4-dehydro-3,6-dideoxy-D-glucose + NAD+ + H2O <=> CDP-4-dehydro-6-deoxy-D-glucose + NADH + H+ (R03391, EC 1.17.1.1). Catalysed by CDP-4-dehydro-6-deoxyglucose reductase, E1: Glov_0784. Alternatively: CDP-4-dehydro-3,6-dideoxy-D-glucose + NADP+ + H2O <=> CDP-4-dehydro-6-deoxy-D-glucose + NADPH + H+ (R03392, EC 1.17.1.1). Catalysed by CDP-4-dehydro-6-deoxyglucose reductase, E1: Glov_0784.
4) CDP-4-dehydro-3,6-dideoxy-D-glucose <=> CDP-abequose. Reaction R08711. No gene is listed for this step.

## Reaction sequence 59
1) Chorismate <=> Prephenate (R01715, EC 5.4.99.5). Catalysed by chorismate mutase: Glov_1647; chorismate mutase / prephenate dehydratase: Glov_2150.
2) Prephenate <=> Phenylpyruvate. Prephenate <=> Phenylpyruvate + H2O + CO2 (R01373, EC 4.2.1.51). Catalysed by chorismate mutase / prephenate dehydratase: Glov_2150.
3) Phenylpyruvate <=> L-Phenylalanine. L-Phenylalanine + 2-Oxoglutarate <=> Phenylpyruvate + L-Glutamate (R00694, EC 2.6.1.1, 2.6.1.9). Catalysed by aspartate aminotransferase: Glov_1768; histidinol-phosphate aminotransferase: Glov_0823, Glov_2405; aspartate aminotransferase: Glov_2600.

## Reaction sequence 60
1) Chorismate <=> Prephenate. Reaction R01715 (Glov_1647, Glov_2150), as in step 1 of reaction sequence 59.
2) Prephenate <=> 3-(4-Hydroxyphenyl)pyruvate. Prephenate + NAD+ <=> 3-(4-Hydroxyphenyl)pyruvate + CO2 + NADH + H+ (R01728, EC 1.3.1.12). Catalysed by prephenate dehydrogenase: Glov_2149.
3) 3-(4-Hydroxyphenyl)pyruvate <=> L-Tyrosine. L-Tyrosine + 2-Oxoglutarate <=> 3-(4-Hydroxyphenyl)pyruvate + L-Glutamate (R00734, EC 2.6.1.1, 2.6.1.9). Catalysed by aspartate aminotransferase: Glov_1768; histidinol-phosphate aminotransferase: Glov_0823, Glov_2405; aspartate aminotransferase: Glov_2600.

## Reaction sequence 61 (genes listed for only part of it)
1) L-Glutamate <=> 4-Aminobutanoate. L-Glutamate <=> 4-Aminobutanoate + CO2 (R00261, EC 4.1.1.15). Catalysed by glutamate decarboxylase: Glov_0959.
2) 4-Aminobutanoate <=> Succinate semialdehyde. Reaction R01648 or R10178. No gene is listed for this step.
3) Succinate semialdehyde <=> Succinate. Succinate semialdehyde + NAD+ + H2O <=> Succinate + NADH + H+ (R00713, EC 1.2.1.16). Catalysed by succinate-semialdehyde dehydrogenase / glutarate-semialdehyde dehydrogenase: Glov_1691, Glov_2774. Alternatively: Succinate semialdehyde + NADP+ + H2O <=> Succinate + NADPH + H+ (R00714, EC 1.2.1.16, 1.2.1.79). Catalysed by succinate-semialdehyde dehydrogenase / glutarate-semialdehyde dehydrogenase: Glov_1691, Glov_2774.

## Reaction sequence 62
1) Dimethylallyl diphosphate + Isopentenyl diphosphate <=> Geranyl diphosphate. Dimethylallyl diphosphate + Isopentenyl diphosphate <=> Diphosphate + Geranyl diphosphate (R01658, EC 2.5.1.1). Catalysed by geranylgeranyl diphosphate synthase, type II: Glov_2183.
2) Geranyl diphosphate + Isopentenyl diphosphate <=> trans,trans-Farnesyl diphosphate. Geranyl diphosphate + Isopentenyl diphosphate <=> Diphosphate + trans,trans-Farnesyl diphosphate (R02003, EC 2.5.1.10). Catalysed by geranylgeranyl diphosphate synthase, type II: Glov_2183.
3) trans,trans-Farnesyl diphosphate + Isopentenyl diphosphate <=> Geranylgeranyl diphosphate. trans,trans-Farnesyl diphosphate + Isopentenyl diphosphate <=> Diphosphate + Geranylgeranyl diphosphate (R02061, EC 2.5.1.29). Catalysed by geranylgeranyl diphosphate synthase, type II: Glov_2183.

## Reaction sequence 63 (genes listed for only part of it)
1) L-Methionine <=> S-Adenosyl-L-methionine. Orthophosphate + Diphosphate + S-Adenosyl-L-methionine <=> ATP + L-Methionine + H2O (R00177, EC 2.5.1.6). Catalysed by S-adenosylmethionine synthetase: Glov_0349.
2) S-Adenosyl-L-methionine <=> S-Adenosyl-L-homocysteine. S-Adenosyl-L-methionine + DNA cytosine <=> S-Adenosyl-L-homocysteine + 5-Methylcytosine in DNA (R04858, EC 2.1.1.37). Catalysed by DNA (cytosine-5)-methyltransferase 1: Glov_0298, Glov_0302.
3) S-Adenosyl-L-homocysteine <=> L-Homocysteine. S-Adenosyl-L-homocysteine + H2O <=> Adenosine + L-Homocysteine (R00192, EC 3.13.2.1). Catalysed by adenosylhomocysteinase: Glov_0356.
4) L-Serine + L-Homocysteine <=> L-Cystathionine. Reaction R01290. No gene is listed for this step.

## Reaction sequence 64 (genes listed for only part of it)
1) Tetrahydrofolate <=> 5,10-Methylenetetrahydrofolate. 5,10-Methylenetetrahydrofolate + Glycine + H2O <=> Tetrahydrofolate + L-Serine (R00945, EC 2.1.2.1). Catalysed by glycine hydroxymethyltransferase: Glov_1932.
2) 5,10-Methylenetetrahydrofolate <=> 5,10-Methenyltetrahydrofolate. 5,10-Methylenetetrahydrofolate + NADP+ <=> 5,10-Methenyltetrahydrofolate + NADPH (R01220, EC 1.5.1.5). Catalysed by methylenetetrahydrofolate dehydrogenase (NADP+) / methenyltetrahydrofolate cyclohydrolase: Glov_0508.
3) 5,10-Methenyltetrahydrofolate <=> 10-Formyltetrahydrofolate. 5,10-Methenyltetrahydrofolate + H2O <=> 10-Formyltetrahydrofolate + H+ (R01655, EC 3.5.4.9). Catalysed by methylenetetrahydrofolate dehydrogenase (NADP+) / methenyltetrahydrofolate cyclohydrolase: Glov_0508.
4) 10-Formyltetrahydrofolate <=> Tetrahydrofolate. Reaction R00943. No gene is listed for this step.

## Reaction sequence 65 (genes listed for only part of it)
1) Pimeloyl-[acyl-carrier protein] <=> 8-Amino-7-oxononanoate. Reaction R10124. No gene is listed for this step.
2) New starting compound: Pimeloyl-CoA <=> 8-Amino-7-oxononanoate. Reaction R03210. No gene is listed for this step.
3) 8-Amino-7-oxononanoate <=> 7,8-Diaminononanoate. S-Adenosyl-L-methionine + 8-Amino-7-oxononanoate <=> S-Adenosyl-4-methylthio-2-oxobutanoate + 7,8-Diaminononanoate (R03231, EC 2.6.1.62). Catalysed by adenosylmethionine---8-amino-7-oxononanoate aminotransferase: Glov_2247.
4) 7,8-Diaminononanoate <=> Dethiobiotin. ATP + 7,8-Diaminononanoate + CO2 <=> ADP + Orthophosphate + Dethiobiotin (R03182, EC 6.3.3.3). Catalysed by dethiobiotin synthetase: Glov_2369.
5) Dethiobiotin <=> Biotin. Dethiobiotin + Sulfur donor + 2 S-Adenosyl-L-methionine + 2 e- + 2 H+ <=> Biotin + 2 L-Methionine + 2 5'-Deoxyadenosine (R01078, EC 2.8.1.6). Catalysed by biotin synthase: Glov_2370.

## Reaction sequence 66 (genes listed for only part of it)
1) Pyruvate <=> (R)-2-Methylmalate. Reaction R07399. No gene is listed for this step.
2) (R)-2-Methylmalate <=> 2-Methylmaleate. (R)-2-Methylmalate <=> 2-Methylmaleate + H2O (R03896, EC 4.2.1.35). Catalysed by 3-isopropylmalate/(R)-2-methylmalate dehydratase large subunit: Glov_3165; 3-isopropylmalate/(R)-2-methylmalate dehydratase small subunit: Glov_3166.
3) 2-Methylmaleate <=> D-erythro-3-Methylmalate. 2-Methylmaleate + H2O <=> D-erythro-3-Methylmalate (R03898, EC 4.2.1.35). Catalysed by 3-isopropylmalate/(R)-2-methylmalate dehydratase large subunit: Glov_3165; 3-isopropylmalate/(R)-2-methylmalate dehydratase small subunit: Glov_3166.
4) D-erythro-3-Methylmalate <=> 2-Oxobutanoate. 2-Oxobutanoate + CO2 + NADH + H+ <=> D-erythro-3-Methylmalate + NAD+ (R00994, EC 1.1.1.85). Catalysed by 3-isopropylmalate dehydrogenase: Glov_0348.

## Reaction sequence 67 (genes listed for only part of it)
1) UDP-glucose <=> UDP-glucuronate. Reaction R00286 (Glov_1142), as in step 1 of reaction sequence 39.
2) UDP-glucuronate <=> UDP-L-Ara4O. Reaction R07658. No gene is listed for this step.
3) UDP-L-Ara4O <=> UDP-L-Ara4N. Reaction R07659. No gene is listed for this step.
4) UDP-L-Ara4N <=> UDP-L-Ara4FN. Reaction R07660. No gene is listed for this step.
5) UDP-L-Ara4FN <=> Undecaprenyl phosphate alpha-L-Ara4FN. UDP-L-Ara4FN + di-trans,poly-cis-Undecaprenyl phosphate <=> Undecaprenyl phosphate alpha-L-Ara4FN + UDP (R07661, EC 2.4.2.53). Catalysed by undecaprenyl-phosphate 4-deoxy-4-formamido-L-arabinose transferase: Glov_3635.
6) Undecaprenyl phosphate alpha-L-Ara4FN <=> Undecaprenyl phosphate alpha-L-Ara4N. Undecaprenyl phosphate alpha-L-Ara4FN + H2O <=> Undecaprenyl phosphate alpha-L-Ara4N + Formate (R07662, EC 3.5.1.-). Catalysed by undecaprenyl phosphate-alpha-L-ara4FN deformylase: Glov_3232.

## Reaction sequence 68 (genes listed for only part of it)
1) L-Methionine <=> S-Adenosyl-L-methionine. Reaction R00177 (Glov_0349), as in step 1 of reaction sequence 63.
2) S-Adenosyl-L-methionine <=> S-Adenosyl-L-homocysteine (R10404, EC 2.1.1.-). Catalysed by putative AdoMet-dependent methyltransferase: Glov_0085.
3) S-Adenosyl-L-homocysteine <=> S-Ribosyl-L-homocysteine. S-Adenosyl-L-homocysteine + H2O <=> S-Ribosyl-L-homocysteine + Adenine (R00194, EC 3.2.2.9). Catalysed by adenosylhomocysteine nucleosidase: Glov_0361.
4) S-Ribosyl-L-homocysteine <=> L-Homocysteine. Reaction R01291. No gene is listed for this step.
5) L-Homocysteine <=> L-Cystathionine. Reaction R10305. No gene is listed for this step.
6) L-Cystathionine <=> L-Cysteine. Reaction R01001. No gene is listed for this step.

## Reaction sequence 69 (genes listed for only part of it)
1) D-Glucose 1-phosphate <=> UDP-glucose. UTP + D-Glucose 1-phosphate <=> Diphosphate + UDP-glucose (R00289, EC 2.7.7.9). Catalysed by UTP--glucose-1-phosphate uridylyltransferase: Glov_0507.
2) UDP-glucose <=> Amylose. Reaction R00292. No gene is listed for this step.
3) From the substrate of step 1: D-Glucose 1-phosphate <=> ADP-glucose. ATP + D-Glucose 1-phosphate <=> Diphosphate + ADP-glucose (R00948, EC 2.7.7.27). Catalysed by glucose-1-phosphate adenylyltransferase: Glov_1543.
4) ADP-glucose <=> Amylose. ADP-glucose + Amylose <=> ADP + Amylose (R02421, EC 2.4.1.21). Catalysed by starch synthase: Glov_0388.
5) Amylose <=> Starch. Reaction R02110. No gene is listed for this step.

## Reaction sequence 70 (genes listed for only part of it)
1) Octanoyl-[acp] <=> [Lipoyl-carrier protein E2]-N6-octanoyl-L-lysine. Reaction R12427. No gene is listed for this step.
2) [Lipoyl-carrier protein E2]-N6-octanoyl-L-lysine <=> Enzyme N6-(dihydrolipoyl)lysine. [Lipoyl-carrier protein E2]-N6-octanoyl-L-lysine + [Fe-S] cluster scaffold protein carrying a [4Fe-4S]2+ cluster + 2 S-Adenosyl-L-methionine + 2 Reduced [2Fe-2S] ferredoxin + 8 H+ <=> Enzyme N6-(dihydrolipoyl)lysine + [Fe-S] cluster scaffold protein + 2 Hydrogen sulfide + 4 Fe2+ + 2 L-Methionine + 2 5'-Deoxyadenosine + 2 Oxidized [2Fe-2S] ferredoxin (R12423, EC 2.8.1.8). Catalysed by lipoyl synthase: Glov_2662.
3) From the substrate of step 1: Octanoyl-[acp] <=> [Glycine cleavage system H]-N6-octanoyl-L-lysine. Octanoyl-[acp] + Glycine cleavage system H <=> [Glycine cleavage system H]-N6-octanoyl-L-lysine + Acyl-carrier protein (R12428, EC 2.3.1.181). Catalysed by lipoyl(octanoyl) transferase: Glov_2663.
4) [Glycine cleavage system H]-N6-octanoyl-L-lysine <=> Dihydrolipoylprotein. [Glycine cleavage system H]-N6-octanoyl-L-lysine + [Fe-S] cluster scaffold protein carrying a [4Fe-4S]2+ cluster + 2 S-Adenosyl-L-methionine + 2 Reduced [2Fe-2S] ferredoxin + 8 H+ <=> Dihydrolipoylprotein + [Fe-S] cluster scaffold protein + 2 Hydrogen sulfide + 4 Fe2+ + 2 L-Methionine + 2 5'-Deoxyadenosine + 2 Oxidized [2Fe-2S] ferredoxin (R12424, EC 2.8.1.8). Catalysed by lipoyl synthase: Glov_2662.

## Reaction sequence 71 (genes listed for only part of it)
1) GMP <=> Guanosine. GMP + H2O <=> Guanosine + Orthophosphate (R01227, EC 3.1.3.5, 3.1.3.-). Catalysed by 5'/3'-nucleotidase: Glov_1087; 5'-nucleotidase / UDP-sugar diphosphatase: Glov_2375; GMP/IMP 5'-nucleotidase: Glov_2217.
2) Guanosine <=> Guanine. Guanosine + Orthophosphate <=> Guanine + alpha-D-Ribose 1-phosphate (R02147, EC 2.4.2.1). Catalysed by purine-nucleoside/S-methyl-5'-thioadenosine phosphorylase / adenosine deaminase: Glov_0338; purine/pyrimidine-nucleoside phosphorylase: Glov_1951.
3) Guanine <=> Xanthine. Reaction R01676. No gene is listed for this step.
4) Xanthine <=> Urate. Reaction R02103 (Glov_2413), as in step 7 of reaction sequence 55.

## Reaction sequence 72 (genes listed for only part of it)
1) 5-(2-Hydroxyethyl)-4-methylthiazole <=> 4-Methyl-5-(2-phosphooxyethyl)thiazole. Reaction R04448. No gene is listed for this step.
2) New starting compound: 4-Amino-5-hydroxymethyl-2-methylpyrimidine <=> 4-Amino-2-methyl-5-(phosphooxymethyl)pyrimidine. ATP + 4-Amino-5-hydroxymethyl-2-methylpyrimidine <=> ADP + 4-Amino-2-methyl-5-(phosphooxymethyl)pyrimidine (R03471, EC 2.7.1.49). Catalysed by hydroxymethylpyrimidine kinase / phosphomethylpyrimidine kinase / thiamine-phosphate diphosphorylase: Glov_2763.
3) 4-Amino-2-methyl-5-(phosphooxymethyl)pyrimidine <=> 4-Amino-5-hydroxymethyl-2-methylpyrimidine diphosphate. Reaction R04509 (Glov_2763), as in step 7 of reaction sequence 52.
4) 4-Amino-5-hydroxymethyl-2-methylpyrimidine diphosphate + 4-Methyl-5-(2-phosphooxyethyl)thiazole <=> Thiamin monophosphate. 4-Amino-5-hydroxymethyl-2-methylpyrimidine diphosphate + 4-Methyl-5-(2-phosphooxyethyl)thiazole <=> Diphosphate + Thiamin monophosphate (R03223, EC 2.5.1.3). Catalysed by thiamine-phosphate pyrophosphorylase: Glov_0037; hydroxymethylpyrimidine kinase / phosphomethylpyrimidine kinase / thiamine-phosphate diphosphorylase: Glov_2763.

## Reaction sequence 73 (genes listed for only part of it)
1) L-Arginine <=> Agmatine. L-Arginine <=> Agmatine + CO2 (R00566, EC 4.1.1.19). Catalysed by arginine decarboxylase: Glov_1675.
2) Agmatine <=> Putrescine. Reaction R01157. No gene is listed for this step.
3) New starting compound: S-Adenosyl-L-methionine <=> S-Adenosylmethioninamine. Reaction R00178. No gene is listed for this step.
4) S-Adenosylmethioninamine + Putrescine <=> Spermidine. S-Adenosylmethioninamine + Putrescine <=> 5'-Methylthioadenosine + Spermidine (R01920, EC 2.5.1.16). Catalysed by spermidine synthase: Glov_0540.

## Reaction sequence 74 (genes listed for only part of it)
1) Propanoyl-CoA <=> (S)-Methylmalonyl-CoA. Reaction R01859. No gene is listed for this step.
2) (S)-Methylmalonyl-CoA <=> (R)-Methylmalonyl-CoA. (R)-Methylmalonyl-CoA <=> (S)-Methylmalonyl-CoA (R02765, EC 5.1.99.1). Catalysed by methylmalonyl-CoA/ethylmalonyl-CoA epimerase: Glov_3258.
3) (R)-Methylmalonyl-CoA <=> Succinyl-CoA (R00833, EC 5.4.99.2). Catalysed by methylmalonyl-CoA mutase: Glov_3260.

## Reaction sequence 75 (genes listed for only part of it)
1) D-Galactose <=> alpha-D-Galactose. Reaction R10619. No gene is listed for this step.
2) alpha-D-Galactose <=> alpha-D-Galactose 1-phosphate. Reaction R01092. No gene is listed for this step.
3) alpha-D-Galactose 1-phosphate + UDP-glucose <=> UDP-alpha-D-galactose + D-Glucose 1-phosphate. UDP-glucose + alpha-D-Galactose 1-phosphate <=> D-Glucose 1-phosphate + UDP-alpha-D-galactose (R00955, EC 2.7.7.12). Catalysed by UDPglucose--hexose-1-phosphate uridylyltransferase: Glov_0409.
4) UDP-alpha-D-galactose <=> UDP-glucose. UDP-glucose <=> UDP-alpha-D-galactose (R00291, EC 5.1.3.2). Catalysed by UDP-glucose 4-epimerase: Glov_0877.

## Further reactions
* Crotonoyl-CoA <=> (S)-3-Hydroxybutanoyl-CoA. (S)-3-Hydroxybutanoyl-CoA <=> Crotonoyl-CoA + H2O (R03026, EC 4.2.1.150). Catalysed by short-chain-enoyl-CoA hydratase: Glov_2905.
* 3-Oxopropanoate <=> 3-Hydroxypropanoate. 3-Hydroxypropanoate + NADP+ <=> 3-Oxopropanoate + NADPH + H+ (R09289, EC 1.1.1.-). Catalysed by 3-hydroxy acid dehydrogenase / malonic semialdehyde reductase: Glov_1630.
* Propenoyl-CoA <=> Propanoyl-CoA. Propanoyl-CoA + NADP+ <=> Propenoyl-CoA + NADPH + H+ (R00919, EC 1.3.1.-). Catalysed by acrylyl-CoA reductase (NADPH): Glov_2995.
* 4-Hydroxy-2-oxopentanoate <=> Pyruvate + Acetaldehyde. Acetaldehyde + Pyruvate <=> 4-Hydroxy-2-oxopentanoate (R00750, EC 4.1.3.39). Catalysed by 4-hydroxy 2-oxovalerate aldolase: Glov_0787.
* Acetaldehyde <=> Acetyl-CoA. Acetaldehyde + CoA + NAD+ <=> Acetyl-CoA + NADH + H+ (R00228, EC 1.2.1.10). Catalysed by acetaldehyde dehydrogenase / alcohol dehydrogenase: Glov_2874.
* Pyruvate <=> Oxaloacetate. ATP + Pyruvate + HCO3- <=> ADP + Orthophosphate + Oxaloacetate (R00344, EC 6.4.1.1). Catalysed by pyruvate carboxylase: Glov_2549.
* 2-Oxoglutarate + Acetyl-CoA <=> (R)-2-Hydroxybutane-1,2,4-tricarboxylate. Acetyl-CoA + H2O + 2-Oxoglutarate <=> (R)-2-Hydroxybutane-1,2,4-tricarboxylate + CoA (R00271, EC 2.3.3.14). Catalysed by homocitrate synthase NifV: Glov_0424.
* (2S)-Ethylmalonyl-CoA <=> (2R)-Ethylmalonyl-CoA (R09979, EC 5.1.99.1). Catalysed by methylmalonyl-CoA/ethylmalonyl-CoA epimerase: Glov_3258.
* 2-Oxoglutarate <=> L-Glutamate. L-Glutamate + NADP+ + H2O <=> 2-Oxoglutarate + Ammonia + NADPH + H+ (R00248, EC 1.4.1.13, 1.4.1.4). Catalysed by glutamate dehydrogenase (NADP+): Glov_0573; glutamate synthase (NADPH) large chain: Glov_3016; glutamate synthase (NADPH) small chain: Glov_3015.
* D-Erythrose 4-phosphate + Glycerone phosphate <=> Sedoheptulose 1,7-bisphosphate. Sedoheptulose 1,7-bisphosphate <=> Glycerone phosphate + D-Erythrose 4-phosphate (R01829, EC 4.1.2.13). Catalysed by fructose-bisphosphate aldolase, class II: Glov_0949.
* 5'-Methylthioadenosine <=> 5-Methylthio-D-ribose. 5'-Methylthioadenosine + H2O <=> Adenine + 5-Methylthio-D-ribose (R01401, EC 3.2.2.9). Catalysed by adenosylhomocysteine nucleosidase: Glov_0361.
* 5'-Methylthioadenosine <=> S-Methyl-5-thio-D-ribose 1-phosphate. 5'-Methylthioadenosine + Orthophosphate <=> Adenine + S-Methyl-5-thio-D-ribose 1-phosphate (R01402, EC 2.4.2.28). Catalysed by 5'-methylthioadenosine phosphorylase: Glov_3607; purine-nucleoside/S-methyl-5'-thioadenosine phosphorylase / adenosine deaminase: Glov_0338.
* S-Methyl-5-thio-D-ribose 1-phosphate <=> S-Methyl-5-thio-D-ribulose 1-phosphate (R04420, EC 5.3.1.23). Catalysed by methylthioribose-1-phosphate isomerase: Glov_3596.
* trans-Anhydromevalonate 5-phosphate <=> Isopentenyl phosphate. trans-Anhydromevalonate 5-phosphate <=> Isopentenyl phosphate + CO2 (R12895, EC 4.1.1.126). Catalysed by flavin prenyltransferase: Glov_0398.
* 5-Oxopentanoate <=> Glutarate. 5-Oxopentanoate + NAD+ + H2O <=> Glutarate + NADH + H+ (R02401, EC 1.2.1.20). Catalysed by succinate-semialdehyde dehydrogenase / glutarate-semialdehyde dehydrogenase: Glov_1691, Glov_2774.
* (S)-2-Hydroxyglutarate <=> 2-Oxoglutarate. (S)-2-Hydroxyglutarate + Quinone <=> 2-Oxoglutarate + Hydroquinone (R12217, EC 1.1.5.13). Catalysed by (S)-2-hydroxyglutarate dehydrogenase: Glov_2542.
* Hydroxypyruvate <=> D-Glycerate. D-Glycerate + NAD+ <=> Hydroxypyruvate + NADH + H+ (R01388, EC 1.1.1.29). Catalysed by glycerate dehydrogenase: Glov_2385.
* D-Glycerate <=> 2-Phospho-D-glycerate. D-Glycerate + ATP <=> 2-Phospho-D-glycerate + ADP (R08572, EC 2.7.1.165). Catalysed by glycerate 2-kinase: Glov_2685.
* alpha-D-Glucose 6-phosphate <=> beta-D-Glucose 6-phosphate (R02739, EC 5.3.1.9). Catalysed by glucose-6-phosphate isomerase: Glov_2020.
* 2-Phosphoglycolate <=> Glycolate. 2-Phosphoglycolate + H2O <=> Glycolate + Orthophosphate (R01334, EC 3.1.3.18). Catalysed by phosphoglycolate phosphatase: Glov_2784.
* Glycolate + Oxygen <=> Glyoxylate + Hydrogen peroxide (R00475, EC 1.1.3.15). Catalysed by glycolate dehydrogenase FAD-linked subunit: Glov_0464; glycolate dehydrogenase iron-sulfur subunit: Glov_3264.
* Uridine <=> alpha-D-Ribose 1-phosphate. Uridine + Orthophosphate <=> Uracil + alpha-D-Ribose 1-phosphate (R01876, EC 2.4.2.2). Catalysed by purine/pyrimidine-nucleoside phosphorylase: Glov_1951.
* Demethylmenaquinol <=> Menaquinol. Demethylmenaquinol + S-Adenosyl-L-methionine <=> Menaquinol + S-Adenosyl-L-homocysteine (R09736, EC 2.1.1.163). Catalysed by demethylmenaquinone methyltransferase / 2-methoxy-6-polyprenyl-1,4-benzoquinol methylase: Glov_3054.
* 4-Hydroxybenzoate + all-trans-Polyprenyl diphosphate <=> 4-Hydroxy-3-polyprenylbenzoate. all-trans-Polyprenyl diphosphate + 4-Hydroxybenzoate <=> 4-Hydroxy-3-polyprenylbenzoate + Diphosphate (R05000, EC 2.5.1.39). Catalysed by 4-hydroxybenzoate polyprenyltransferase: Glov_0397.
* 4-Hydroxy-3-polyprenylbenzoate <=> 2-Polyprenylphenol. 2-Polyprenylphenol + CO2 <=> 4-Hydroxy-3-polyprenylbenzoate (R04985, EC 4.1.1.98). Catalysed by 4-hydroxy-3-polyprenylbenzoate decarboxylase: Glov_0396, Glov_1830; flavin prenyltransferase: Glov_0398.
* 2-Methoxy-6-all-trans-polyprenyl-1,4-benzoquinol <=> 5-Methoxy-2-methyl-3-(all-trans-polyprenyl)benzene-1,4-diol. S-Adenosyl-L-methionine + 2-Methoxy-6-all-trans-polyprenyl-1,4-benzoquinol <=> S-Adenosyl-L-homocysteine + 5-Methoxy-2-methyl-3-(all-trans-polyprenyl)benzene-1,4-diol (R09737, EC 2.1.1.201). Catalysed by demethylmenaquinone methyltransferase / 2-methoxy-6-polyprenyl-1,4-benzoquinol methylase: Glov_3054.
* N-Succinyl-2-L-amino-6-oxoheptanedioate <=> N-Succinyl-LL-2,6-diaminoheptanedioate. N-Succinyl-LL-2,6-diaminoheptanedioate + 2-Oxoglutarate <=> N-Succinyl-2-L-amino-6-oxoheptanedioate + L-Glutamate (R04475, EC 2.6.1.17). Catalysed by acetylornithine/N-succinyldiaminopimelate aminotransferase: Glov_0065, Glov_3150.
* Phenylacetic acid <=> Phenylacetyl-CoA. ATP + Phenylacetic acid + CoA <=> AMP + Diphosphate + Phenylacetyl-CoA (R02539, EC 6.2.1.30). Catalysed by phenylacetate-CoA ligase: Glov_1858, Glov_1910.
* (3S)-3-Hydroxyadipyl-CoA <=> 3-Oxoadipyl-CoA. (3S)-3-Hydroxyadipyl-CoA + NAD+ <=> 3-Oxoadipyl-CoA + NADH + H+ (R06941, EC 1.1.1.157). Catalysed by 3-hydroxybutyryl-CoA dehydrogenase: Glov_2407.
* (Z)-But-2-ene-1,2,3-tricarboxylate <=> (2S,3R)-3-Hydroxybutane-1,2,3-tricarboxylate. (2S,3R)-3-Hydroxybutane-1,2,3-tricarboxylate <=> (Z)-But-2-ene-1,2,3-tricarboxylate + H2O (R04425, EC 4.2.1.99). Catalysed by aconitate hydratase 2 / 2-methylisocitrate dehydratase: Glov_1887; aconitate hydratase A / 2-methylisocitrate dehydratase: Glov_1612.
* L-Leucine <=> 4-Methyl-2-oxopentanoate. L-Leucine + 2-Oxoglutarate <=> 4-Methyl-2-oxopentanoate + L-Glutamate (R01090, EC 2.6.1.42). Catalysed by branched-chain amino acid aminotransferase: Glov_2638.
* Oxaloacetate <=> L-Aspartate. L-Aspartate + 2-Oxoglutarate <=> Oxaloacetate + L-Glutamate (R00355, EC 2.6.1.1). Catalysed by aspartate aminotransferase: Glov_1768; aspartate aminotransferase: Glov_2600.
* Pyruvate <=> L-Alanine. L-Alanine + 2-Oxoglutarate <=> Pyruvate + L-Glutamate (R00258, EC 2.6.1.2). Catalysed by alanine-synthesizing transaminase: Glov_3249.
* Coenzyme M 7-mercaptoheptanoylthreonine-phosphate heterodisulfide <=> Coenzyme B + Coenzyme M. Coenzyme B + Coenzyme M + 2 Oxidized ferredoxin <=> Coenzyme M 7-mercaptoheptanoylthreonine-phosphate heterodisulfide + 2 Reduced ferredoxin + 2 H+ (R11931, EC 1.8.7.3). Catalysed by heterodisulfide reductase subunit A2: Glov_0864; heterodisulfide reductase subunit B2: Glov_0862; heterodisulfide reductase subunit C2: Glov_0861.
* Coenzyme M 7-mercaptoheptanoylthreonine-phosphate heterodisulfide <=> Coenzyme B + Coenzyme M. Coenzyme B + Coenzyme M + 2 Coenzyme F420 + 2 Reduced ferredoxin + 2 H+ <=> Coenzyme M 7-mercaptoheptanoylthreonine-phosphate heterodisulfide + 2 Reduced coenzyme F420 + 2 Oxidized ferredoxin (R11928, EC 1.8.98.4). Catalysed by heterodisulfide reductase subunit A2: Glov_0864; heterodisulfide reductase subunit B2: Glov_0862; heterodisulfide reductase subunit C2: Glov_0861.
* Coenzyme M 7-mercaptoheptanoylthreonine-phosphate heterodisulfide <=> Coenzyme B + Coenzyme M. Coenzyme B + Coenzyme M + 2 Reduced ferredoxin + 2 H+ <=> Coenzyme M 7-mercaptoheptanoylthreonine-phosphate heterodisulfide + 2 Oxidized ferredoxin + 2 Hydrogen (R11943, EC 1.8.98.5). Catalysed by heterodisulfide reductase subunit A2: Glov_0864; heterodisulfide reductase subunit B2: Glov_0862; heterodisulfide reductase subunit C2: Glov_0861; F420-non-reducing hydrogenase large subunit: Glov_1553; F420-non-reducing hydrogenase iron-sulfur subunit: Glov_0865; F420-non-reducing hydrogenase small subunit: Glov_1552.
* Coenzyme M 7-mercaptoheptanoylthreonine-phosphate heterodisulfide <=> Coenzyme B + Coenzyme M. Coenzyme B + Coenzyme M + 2 Reduced ferredoxin + 2 CO2 + 2 H+ <=> Coenzyme M 7-mercaptoheptanoylthreonine-phosphate heterodisulfide + 2 Oxidized ferredoxin + 2 Formate (R11944, EC 1.8.98.6). Catalysed by heterodisulfide reductase subunit A2: Glov_0864; heterodisulfide reductase subunit B2: Glov_0862; heterodisulfide reductase subunit C2: Glov_0861; F420-non-reducing hydrogenase iron-sulfur subunit: Glov_0865.
* Anthraniloyl-CoA <=> 2-Methylquinolin-4-ol. Anthraniloyl-CoA + 2 Malonyl-CoA <=> 2-Methylquinolin-4-ol + 3 CO2 + 3 CoA (R12049, EC 2.3.1.-). Catalysed by acyl carrier protein: Glov_1935, Glov_2206, Glov_2402, Glov_2415, Glov_2417, Glov_2419.
* Indoleglycerol phosphate <=> Indole. Indoleglycerol phosphate <=> Indole + D-Glyceraldehyde 3-phosphate (R02340, EC 4.2.1.20). Catalysed by tryptophan synthase alpha chain: Glov_1238; tryptophan synthase beta chain: Glov_1211; tryptophan synthase beta chain: Glov_1213.
* Nitrogen <=> Ammonia. 16 ATP + Nitrogen + 8 Reduced ferredoxin + 8 H+ + 16 H2O <=> 16 Orthophosphate + 16 ADP + 8 Oxidized ferredoxin + 2 Ammonia + Hydrogen (R05185, EC 1.18.6.1). Catalysed by nitrogenase molybdenum-iron protein alpha chain: Glov_0649; nitrogenase iron protein NifH: Glov_0650, Glov_1218; nitrogenase molybdenum-iron protein beta chain: Glov_0648.
* Hydroxylamine <=> Nitrite. Hydroxylamine + H2O + 4 Ferricytochrome c <=> Nitrite + 4 Ferrocytochrome c + 5 H+ (R10164, EC 1.7.2.6). Catalysed by hydroxylamine dehydrogenase: Glov_1044.
* CO2 <=> Formate. Formate + NADP+ <=> CO2 + NADPH + H+ (R00134, EC 1.17.1.10). Catalysed by formate dehydrogenase (NADP+) alpha subunit: Glov_0661; formate dehydrogenase (NADP+) beta subunit: Glov_0660.
* 5,10-Methylenetetrahydrofolate <=> 5-Methyltetrahydrofolate. 5-Methyltetrahydrofolate + NAD+ <=> 5,10-Methylenetetrahydrofolate + NADH + H+ (R07168, EC 1.5.1.54). Catalysed by methylenetetrahydrofolate reductase (NADH): Glov_2130.
* O-Phospho-4-hydroxy-L-threonine <=> 2-Amino-3-oxo-4-phosphonooxybutyrate. O-Phospho-4-hydroxy-L-threonine + NAD+ <=> 2-Amino-3-oxo-4-phosphonooxybutyrate + NADH + H+ (R05681, EC 1.1.1.262). Catalysed by 4-hydroxythreonine-4-phosphate dehydrogenase: Glov_3452.
* 2-Amino-3-oxo-4-phosphonooxybutyrate <=> 3-Amino-2-oxopropyl phosphate. 2-Amino-3-oxo-4-phosphonooxybutyrate <=> 3-Amino-2-oxopropyl phosphate + CO2 (R07406, EC 1.1.1.262). Catalysed by 4-hydroxythreonine-4-phosphate dehydrogenase: Glov_3452.
* 3-Amino-2-oxopropyl phosphate <=> Pyridoxine phosphate. 3-Amino-2-oxopropyl phosphate + 1-Deoxy-D-xylulose 5-phosphate <=> Pyridoxine phosphate + Orthophosphate + 2 H2O (R05838, EC 2.6.99.2). Catalysed by pyridoxine 5-phosphate synthase: Glov_2526.
* Thiamin monophosphate <=> Thiamine. Thiamin monophosphate + H2O <=> Thiamine + Orthophosphate (R02135, EC 3.1.3.1, 3.1.3.100). Catalysed by alkaline phosphatase: Glov_0596; ribosome biogenesis GTPase / thiamine phosphate phosphatase: Glov_0082, Glov_3723.
* Uracil <=> 5,6-Dihydrouracil. 5,6-Dihydrouracil + NAD+ <=> Uracil + NADH + H+ (R00977, EC 1.3.1.1). Catalysed by dihydropyrimidine dehydrogenase (NAD+) subunit PreA: Glov_2025.
* Thymine <=> (R)-5,6-Dihydrothymine. (R)-5,6-Dihydrothymine + NAD+ <=> Thymine + NADH + H+ (R11026, EC 1.3.1.1). Catalysed by dihydropyrimidine dehydrogenase (NAD+) subunit PreA: Glov_2025.
* L-Threonine <=> 2-Oxobutanoate. L-Threonine <=> 2-Oxobutanoate + Ammonia (R00996, EC 4.3.1.19). Catalysed by threonine dehydratase: Glov_0480.
* 7,8-Dihydroneopterin 3'-triphosphate <=> 6-Pyruvoyltetrahydropterin. 7,8-Dihydroneopterin 3'-triphosphate <=> 6-Pyruvoyltetrahydropterin + Triphosphate (R04286, EC 4.2.3.12). Catalysed by 6-pyruvoyltetrahydropterin/6-carboxytetrahydropterin synthase: Glov_1845.

This pathway is Metabolic pathways - Trichlorobacter lovleyi.
KEGG pathway glo01100
